iMM904_peroxisome_gpd1-updated_fbc2 (silicolife/yeastchassis): Pyruvate Metabolism
Organism: Saccharomyces cerevisiae S288C
19 reactions and 21 genes.

- Acetate + ATP + CoA -> Acetyl CoA + AMP + Diphosphate in the peroxisome. acetyl CoA synthetase (EC 6.2.1.1), encoded by ACS1 [YAL054C].
- Acetaldehyde + H + Nicotinamide adenine dinucleotide reduced -> Ethanol + NAD+ in the mitochondria. alcohol dehydrogenase reverse rxn acetaldehyde ethanol mitochondrial (EC 1.1.1.1), encoded by ADH3 [YMR083W].
- Acetaldehyde + H2O + NAD+ -> Acetate + 2 H + Nicotinamide adenine dinucleotide reduced in the mitochondria. aldehyde dehydrogenase acetylaldehyde NAD mitochondrial (EC 1.2.1.3), encoded by ALD4 [YOR374W].
- Acetate + ATP + CoA -> Acetyl CoA + AMP + Diphosphate in the mitochondria. acetyl CoA synthetase (EC 6.2.1.1), encoded by ACS1 [YAL054C].
- Acetyl CoA + H2O -> Acetate + CoA + H in the mitochondria. acetyl CoA hydrolase mitochondrial irreversible (EC 3.1.2.1), encoded by ACH1 [YBL015W].
- Acetyl CoA + 2 Oxoglutarate + H2O -> CoA + H + 2 Hydroxybutane 1 2 4 tricarboxylate in the mitochondria. homocitrate synthase (EC 4.1.3.21), no gene assigned.
- Acetaldehyde + H2O + NADP+ -> Acetate + 2 H + Nicotinamide adenine dinucleotide phosphate reduced in the mitochondria. aldehyde dehydrogenase acetylaldehyde NADP mitochondrial (EC 1.2.1.4), encoded by ALD5 [YER073W] or ALD4 [YOR374W].
- 2 Ferricytochrome c + D Lactate -> 2 Ferrocytochrome c + Pyruvate in the mitochondria. D lactate dehydrogenase mitochondrial (EC 1.1.2.4), encoded by (DLD2 [YDL178W] and CYC7 [YEL039C]) or (DLD2 [YDL178W] and CYC1 [YJR048W]).
- Formaldehyde + Reduced glutathione + NAD+ <-> S Formylglutathione + H + Nicotinamide adenine dinucleotide reduced in the cytosol. formaldehyde dehydrogenase (EC 1.2.1.1), encoded by SFA1 [YDL168W].
- Acetyl CoA + 2 Oxoglutarate + H2O -> CoA + H + 2 Hydroxybutane 1 2 4 tricarboxylate in the nucleus. homocitrate synthase (EC 4.1.3.21), encoded by LYS21 [YDL131W] or LYS20 [YDL182W].
- L Lactate [cytosol] + 2 Ferricytochrome c [mitochondria] -> Pyruvate [cytosol] + 2 Ferrocytochrome c [mitochondria]. L Lactate dehydrogenase cytosolicmitochondrial (EC 1.1.2.3), encoded by (CYC7 [YEL039C] and CYB2 [YML054C]) or (CYC1 [YJR048W] and CYB2 [YML054C]).
- H + Pyruvate -> Acetaldehyde + CO2 in the cytosol. pyruvate decarboxylase (EC 4.1.1.1), encoded by PDC6 [YGR087C] or PDC1 [YLR044C] or PDC5 [YLR134W].
- Acetaldehyde + H + Nicotinamide adenine dinucleotide reduced -> Ethanol + NAD+ in the cytosol. alcohol dehydrogenase reverse rxn acetaldehyde ethanol (EC 1.1.1.1), encoded by ADH5 [YBR145W] or ADH4 [YGL256W] or ADH1 [YOL086C].
- Ethanol + NAD+ -> Acetaldehyde + H + Nicotinamide adenine dinucleotide reduced in the cytosol. alcohol dehydrogenase forward rxn ethanol acetaldehyde (EC 1.1.1.1), encoded by ADH2 [YMR303C].
- Ethanol + NAD+ <-> Acetaldehyde + H + Nicotinamide adenine dinucleotide reduced in the cytosol. alcohol dehydrogenase ethanol (EC 1.1.1.1), encoded by SFA1 [YDL168W].
- Acetaldehyde + H2O + NADP+ -> Acetate + 2 H + Nicotinamide adenine dinucleotide phosphate reduced in the cytosol. aldehyde dehydrogenase acetaldehyde NADP (EC 1.2.1.4), encoded by ALD6 [YPL061W].
- Acetate + ATP + CoA -> Acetyl CoA + AMP + Diphosphate in the cytosol. acetyl CoA synthetase (EC 6.2.1.1), encoded by ACS2 [YLR153C].
- Acetaldehyde + H + Pyruvate -> R Acetoin + CO2 in the cytosol. pyruvate decarboxylase acetoin forming (EC 4.1.1.1), encoded by PDC6 [YGR087C] or PDC1 [YLR044C] or PDC5 [YLR134W].
- Acetaldehyde + H2O + NAD+ -> Acetate + 2 H + Nicotinamide adenine dinucleotide reduced in the cytosol. aldehyde dehydrogenase acetaldehyde NAD (EC 1.2.1.4), encoded by ALD6 [YPL061W].

Genes: ACH1, ACS2, ACS1, ADH2, ADH5, ADH4, ADH1, ADH3, SFA1, ALD4, ALD6, ALD5, DLD2, CYC7, CYC1, LYS21, LYS20, CYB2, PDC6, PDC1, PDC5